One subsystem of Gut microbiome atlas model msp_1578c, a genome-scale metabolic model of Bacteroides oleiciplenus (metagenomic species pangenome msp_1578c): 10 reactions.
The model file names no subsystems; reactions are grouped by the subsystem or pathway that their identifiers have in BiGG, VMH, KEGG or MetaCyc, so a group may be only a fragment of its pathway.

reaction | equation | compartment | EC | gene rule | PMID
sn-Glycerol-3-phosphate:NAD+ 2-oxidoreductase | NADH + H+ + Glycerone-phosphate -> NAD + Glycerol-3-phosphate | cytosol | 1.1.1.8, 1.1.1.94, 1.1.1.261 | - | -
CTP:sn-glycerol-3-phosphate cytidylyltransferase | CTP + Glycerol-3-phosphate <-> PPi + CDPglycerol | cytosol | 2.7.7.39 | - | -
CDPdiacylglycerol:sn-glycerol-3-phosphate 3-phosphatidyltransferase | Glycerol-3-phosphate + CDP-diacylglycerol -> CMP + Phosphatidylglycerophosphate | cytosol | 2.7.8.5 | - | -
Phosphatidylglycerophosphate phosphohydrolase | H2O + Phosphatidylglycerophosphate -> Phosphate + H+ + Phosphatidylglycerol | cytosol | 3.1.3.27 | - | -
rxn06081 | CDP-diacylglycerol + Phosphatidylglycerol -> CMP + Cardiolipin | cytosol | 2.7.8.- | - | -
cardiolipin synthase | 2 Phosphatidylglycerol <-> Glycerol + Cardiolipin | cytosol | 2.7.8.- | - | -
sn-Glycero-3-phosphocholine glycerophosphohydrolase | H2O + Glycerophosphocholine -> Glycerol-3-phosphate + Choline | cytosol | 3.1.4.2, 3.1.4.46 | - | -
sn-Glycero-3-phosphoethanolamine glycerophosphohydrolase | H2O + Glycerophosphoethanolamine -> Glycerol-3-phosphate + Aminoethanol | cytosol | 3.1.4.2, 3.1.4.46 | - | -
CTP:phosphatidate cytidyltransferase | CTP + 1,2-diacyl-sn-glycerol 3-phosphate <-> PPi + CDP-diacylglycerol | cytosol | 2.7.7.41 | - | -
Phsophatidyl-L-serine carboxy-lyase | H+ + ps_BS -> CO2 + Phosphatidylethanolamine | cytosol | 4.1.1.65 | - | -

Subsystem: Glycerophospholipid metabolism